A KEGG organism pathway
Organism: Helicobacter pylori G27 (Prokaryotes > Bacteria > Campylobacterota > Helicobacter)
The steps and any description are KEGG's general ones. This genome's genes are matched to them by orthology.

[Reactions]
* (Z)-But-2-ene-1,2,3-tricarboxylate <=> (2S,3R)-3-Hydroxybutane-1,2,3-tricarboxylate. (2S,3R)-3-Hydroxybutane-1,2,3-tricarboxylate <=> (Z)-But-2-ene-1,2,3-tricarboxylate + H2O (R04425, EC 4.2.1.99). Catalysed by aconitate hydratase 2 / 2-methylisocitrate dehydratase: HPG27_736.
* Propanoyl-CoA <=> Propionyladenylate. Propionyladenylate + CoA <=> AMP + Propanoyl-CoA (R00926, EC 6.2.1.1). Catalysed by acetyl-CoA synthetase: HPG27_383.
* Propionyladenylate <=> Propanoate. ATP + Propanoate <=> Diphosphate + Propionyladenylate (R01354, EC 6.2.1.1). Catalysed by acetyl-CoA synthetase: HPG27_383.
* Acetyl-CoA => Malonyl-CoA. ATP + Acetyl-CoA + HCO3- <=> ADP + Orthophosphate + Malonyl-CoA (R00742, EC 6.4.1.2). Catalysed by acetyl-CoA carboxylase, biotin carboxylase subunit: HPG27_1027; acetyl-CoA carboxylase carboxyl transferase subunit alpha: HPG27_517; acetyl-CoA carboxylase carboxyl transferase subunit beta: HPG27_898; acetyl-CoA carboxylase biotin carboxyl carrier protein: HPG27_1026.

[Other genes on the map]
* HPG27_1050: pyruvate ferredoxin oxidoreductase, gamma subunit [K28728; EC 1.2.8.1]

This pathway is Propanoate metabolism - Helicobacter pylori G27.
KEGG pathway hpg00640
Class: Metabolism > Carbohydrate metabolism
